Glyoxylate metabolism in an organism or community that the file does not name
Subsystem of iRC1080_updated (Total-RD/BioModTool), a genome-scale metabolic model of an organism or community that the file does not name. It holds 22 reactions and 33 genes.

reaction | equation | compartment | EC | gene rule | PMID
ATP citrate synthase | ATP + Citrate + CoA → Acetyl-CoA + ADP + Oxaloacetate + Phosphate | cytosol | - | CRv4_Au5.s2.g8575.t1 and CRv4_Au5.s5.g12182.t1 | -
Arylformamidase | H2O + L-Formylkynurenine → Formate + H+ + L-Kynurenine | cytosol | 3.5.1.9 | CRv4_Au5.s2.g9182.t1 or CRv4_Au5.s2.g9183.t1 | -
Formate--tetrahydrofolate ligase | ATP + Formate + 5,6,7,8-Tetrahydrofolate → 10-Formyltetrahydrofolate + ADP + Phosphate | cytosol | - | CRv4_Au5.s13.g4386.t1 | -
Formyltetrahydrofolate deformylase | 10-Formyltetrahydrofolate + H2O → Formate + H+ + 5,6,7,8-Tetrahydrofolate | cytosol | - | CRv4_Au5.s10.g257.t1 or CRv4_Au5.s12.g4273.t1 | -
Formamidase, glyoxysomal | Formamide + H2O → Formate + Ammonium | glyoxysome | 3.5.1.49 | CRv4_Au5.s16.g6887.t1 | -
Glycerate dehydrogenase | Glyoxylate + H+ + NADH → Glycolate + NAD+ | cytosol | - | CRv4_Au5.s6.g13306.t1 | -
Glycerate dehydrogenase | H+ + Hydroxypyruvate + NADH → (R)-Glycerate + NAD+ | cytosol | - | CRv4_Au5.s6.g13306.t1 | -
Glycerate kinase | ATP + (R)-Glycerate → 3-Phospho-D-glycerate + ADP + H+ | cytosol | 2.7.1.31 | CRv4_Au5.s12.g3910.t1 | -
2-hydroxy-3-oxopropionate reductase | (R)-Glycerate + NAD+ ⇌ 2-Hydroxy-3-oxopropanoate + H+ + NADH | mitochondria | 1.1.1, 1.1.1.60 | CRv4_Au5.s18.g8005.t1 | -
Isocitrate lyase | Isocitrate → Glyoxylate + Succinate | mitochondria | 4.1.3.1 | CRv4_Au5.s3.g11146.t1 or CRv4_Au5.s6.g13056.t1 | -
malate synthase, mitochondrial | Acetyl-CoA + Glyoxylate + H2O → CoA + H+ + L-Malate | mitochondria | 2.3.3.9 | CRv4_Au5.s1.g2123.t1 | -
Methenyltetrahydrofolate cyclohydrolase | 10-Formyltetrahydrofolate + H+ → H2O + 5,10-Methenyltetrahydrofolate | glyoxysome | 1.5.1.15, 3.5.4.9 | CRv4_Au5.s3.g10407.t1 or CRv4_Au5.s3.g10795.t1 | -
Oxalate decarboxylase | H+ + Oxalate → CO2 + Formate | mitochondria | 4.1.1.2 | CRv4_Au5.s7.g14417.t1 | -
Phosphoglycolate phosphatase, glyoxysomal | 2-Phosphoglycolate + H2O → Glycolate + Phosphate | glyoxysome | 3.1.3.18 | CRv4_Au5.s3.g10524.t1 | -
(S)-2-hydroxy-acid oxidase | Glycolate + O2 → Glyoxylate + Hydrogen peroxide | glyoxysome | - | CRv4_Au5.s3.g10576.t1 | -
malate synthase, glyoxysomal | Acetyl-CoA + Glyoxylate + H2O → CoA + H+ + L-Malate | glyoxysome | - | CRv4_Au5.s1.g2123.t1 | -
Ribulose-bisphosphate carboxylase | O2 + D-Ribulose 1,5-bisphosphate → 2-Phosphoglycolate + 3-Phospho-D-glycerate + 2 H+ | chloroplast | 1.13.11, 4.1.1.39 | (CRv4_Au5.s2.g9202.t1 and CRv4_Au5.s2.g9203.t1) or (CRv4_Au5.s2.g9202.t1 and CRv4_Au5.s2.g9203.t1) | -
acetyl-CoA synthetase | Acetate + ATP + CoA → Acetyl-CoA + AMP + Diphosphate | cytosol | 6.2.1.1 | CRv4_Au5.s23.g9850.t1 | -
malate synthase, chloroplast | Acetyl-CoA + Glyoxylate + H2O → CoA + H+ + L-Malate | chloroplast | 2.3.3.9 | CRv4_Au5.s1.g2123.t1 | -
(FeFe)-hydrogenase, chloroplast | 2 Reduced ferredoxin ⇌ 2 Oxidized ferredoxin + 2 H+ + H2 | chloroplast | 1.12.7.2, 1.12.99.- | (CRv4_Au5.s3.g11137.t1 and CRv4_Au5.s16.g6229.t1) or (CRv4_Au5.s3.g11137.t1 and CRv4_Au5.s17.g7064.t1) or (CRv4_Au5.s3.g11137.t1 and CRv4_Au5.s3.g10824.t1) or (CRv4_Au5.s3.g11137.t1 and CRv4_Au5.s6.g13523.t1) or (CRv4_Au5.s3.g11137.t1 and CRv4_Au5.s7.g14133.t1) or (CRv4_Au5.s9.g15404.t1 and CRv4_Au5.s16.g6229.t1) or (CRv4_Au5.s9.g15404.t1 and CRv4_Au5.s17.g7064.t1) or (CRv4_Au5.s9.g15404.t1 and CRv4_Au5.s3.g10824.t1) or (CRv4_Au5.s9.g15404.t1 and CRv4_Au5.s6.g13523.t1) or (CRv4_Au5.s9.g15404.t1 and CRv4_Au5.s7.g14133.t1) | -
(FeFe)-hydrogenase, cytoplasm | 2 Reduced ferredoxin ⇌ 2 Oxidized ferredoxin + 2 H+ + H2 | cytosol | 1.12.7.2, 1.12.99.- | (CRv4_Au5.s3.g11137.t1 and CRv4_Au5.s1.g1092.t1) or (CRv4_Au5.s3.g11137.t1 and CRv4_Au5.s12.g2838.t1) or (CRv4_Au5.s3.g11137.t1 and CRv4_Au5.s6.g13230.t1) or (CRv4_Au5.s9.g15404.t1 and CRv4_Au5.s1.g1092.t1) or (CRv4_Au5.s9.g15404.t1 and CRv4_Au5.s12.g2838.t1) or (CRv4_Au5.s9.g15404.t1 and CRv4_Au5.s6.g13230.t1) | -
(FeFe)-hydrogenase, mitochondria | 2 Reduced ferredoxin ⇌ 2 Oxidized ferredoxin + 2 H+ + H2 | mitochondria | 1.12.7.2, 1.12.99.- | (CRv4_Au5.s3.g11137.t1 and CRv4_Au5.s12.g4262.t1) or (CRv4_Au5.s9.g15404.t1 and CRv4_Au5.s12.g4262.t1) | -

Genes: CRv4_Au5.s2.g8575.t1, CRv4_Au5.s5.g12182.t1, CRv4_Au5.s2.g9182.t1, CRv4_Au5.s2.g9183.t1, CRv4_Au5.s16.g6887.t1, CRv4_Au5.s10.g257.t1, CRv4_Au5.s12.g4273.t1, CRv4_Au5.s13.g4386.t1, CRv4_Au5.s12.g3910.t1, CRv4_Au5.s6.g13306.t1, CRv4_Au5.s3.g10576.t1, CRv4_Au5.s18.g8005.t1, CRv4_Au5.s3.g11146.t1, CRv4_Au5.s6.g13056.t1, CRv4_Au5.s3.g10407.t1, CRv4_Au5.s3.g10795.t1, CRv4_Au5.s7.g14417.t1, CRv4_Au5.s3.g10524.t1, CRv4_Au5.s2.g9202.t1, CRv4_Au5.s2.g9203.t1, CRv4_Au5.s23.g9850.t1, CRv4_Au5.s1.g2123.t1, CRv4_Au5.s3.g11137.t1, CRv4_Au5.s16.g6229.t1, CRv4_Au5.s17.g7064.t1, CRv4_Au5.s3.g10824.t1, CRv4_Au5.s6.g13523.t1, CRv4_Au5.s7.g14133.t1, CRv4_Au5.s9.g15404.t1, CRv4_Au5.s1.g1092.t1, CRv4_Au5.s12.g2838.t1, CRv4_Au5.s6.g13230.t1, CRv4_Au5.s12.g4262.t1